OptFlux repository model iND750: Aminosugar Metabolism
Organism: Saccharomyces cerevisiae S288C
1 reaction and 2 genes.

reaction | equation | compartment | EC | gene rule | PMID
chitin deacetylase | Chitin (monomer) + H2O → Acetate + Chitosan + H+ | cytosol | 3.5.1.41 | (CDA2 [YLR308W]) or (CDA1 [YLR307W]) | -